Pathway: Nucleotide metabolism - Ideonella dechloratans
KEGG pathway idc01232
Organism: Ideonella dechloratans (Prokaryotes > Bacteria > Betaproteobacteria > Ideonella)
Projected from a reference pathway through KEGG orthologs, so not all of it need apply to this organism.
Class: Pathway map

Deoxyribonucleotide biosynthesis, ADP/GDP/CDP/UDP => dATP/dGTP/dCTP/dUTP (module M00053, complete in this genome)
1) ADP => dADP. dADP + Thioredoxin disulfide + H2O <=> Thioredoxin + ADP (R02017, EC 1.17.4.1). Catalysed by ribonucleoside-diphosphate reductase alpha chain: LRM40_03105, LRM40_13925; ribonucleoside-diphosphate reductase beta chain: LRM40_13920.
2) dADP <=> dATP. ATP + dADP <=> ADP + dATP (R01137, EC 2.7.4.6). Catalysed by nucleoside-diphosphate kinase: ndk (LRM40_11130).
3) New starting compound: GDP => dGDP. dGDP + Thioredoxin disulfide + H2O <=> GDP + Thioredoxin (R02019, EC 1.17.4.1). Catalysed by ribonucleoside-diphosphate reductase alpha chain: LRM40_03105, LRM40_13925; ribonucleoside-diphosphate reductase beta chain: LRM40_13920.
4) dGDP <=> dGTP. ATP + dGDP <=> ADP + dGTP (R01857, EC 2.7.4.6). Catalysed by nucleoside-diphosphate kinase: ndk.
5) New starting compound: CDP => dCDP. dCDP + Thioredoxin disulfide + H2O <=> Thioredoxin + CDP (R02024, EC 1.17.4.1). Catalysed by ribonucleoside-diphosphate reductase alpha chain: LRM40_03105, LRM40_13925; ribonucleoside-diphosphate reductase beta chain: LRM40_13920.
6) dCDP <=> dCTP. ATP + dCDP <=> ADP + dCTP (R02326, EC 2.7.4.6). Catalysed by nucleoside-diphosphate kinase: ndk.
7) New starting compound: UDP <=> dUDP. dUDP + Thioredoxin disulfide + H2O <=> Thioredoxin + UDP (R02018, EC 1.17.4.1). Catalysed by ribonucleoside-diphosphate reductase alpha chain: LRM40_03105, LRM40_13925; ribonucleoside-diphosphate reductase beta chain: LRM40_13920.
8) dUDP <=> dUTP. ATP + dUDP <=> ADP + dUTP (R02331, EC 2.7.4.6). Catalysed by nucleoside-diphosphate kinase: ndk.

Pyrimidine deoxyribonucleotide biosynthesis, UDP => dTTP (module M00938, complete in this genome)
1) UDP <=> dUDP. Reaction R02018 (LRM40_03105, LRM40_13925, LRM40_13920), as in step 7 of module M00053.
2) dUDP <=> dUTP. Reaction R02331 (ndk), as in step 8 of module M00053.
3) dUTP => dUMP. dUTP + H2O <=> dUMP + Diphosphate (R02100, EC 3.6.1.23). Catalysed by dUTP diphosphatase: dut (LRM40_08385).
4) dUMP => dTMP. dUMP + 5,10-Methylenetetrahydrofolate <=> Dihydrofolate + dTMP (R02101, EC 2.1.1.45). Catalysed by thymidylate synthase: LRM40_11790.
5) dTMP => dTDP. ATP + dTMP <=> ADP + dTDP (R02094, EC 2.7.4.9). Catalysed by dTMP kinase: tmk (LRM40_09505).
6) dTDP <=> dTTP. ATP + dTDP <=> ADP + dTTP (R02093, EC 2.7.4.6). Catalysed by nucleoside-diphosphate kinase: ndk.

Guanine ribonucleotide biosynthesis, IMP => GDP,GTP (module M00050, complete in this genome)
1) IMP => Xanthosine 5'-phosphate. IMP + NAD+ + H2O <=> Xanthosine 5'-phosphate + NADH + H+ (R01130, EC 1.1.1.205). Catalysed by IMP dehydrogenase: guaB (LRM40_10670).
2) Xanthosine 5'-phosphate => GMP. ATP + Xanthosine 5'-phosphate + Ammonia <=> AMP + Diphosphate + GMP (R01230, EC 6.3.5.2). Catalysed by GMP synthase (glutamine-hydrolysing): guaA (LRM40_10660). Alternatively: ATP + Xanthosine 5'-phosphate + L-Glutamine + H2O <=> AMP + Diphosphate + GMP + L-Glutamate (R01231, EC 6.3.5.2). Catalysed by GMP synthase (glutamine-hydrolysing): guaA.
3) GMP <=> GDP. ATP + GMP <=> ADP + GDP (R00332, EC 2.7.4.8). Catalysed by guanylate kinase: gmk (LRM40_07055).
4) GDP <=> GTP. ATP + GDP <=> ADP + GTP (R00330, EC 2.7.4.6). Catalysed by nucleoside-diphosphate kinase: ndk.

Pyrimidine ribonucleotide biosynthesis, UMP => UDP/UTP,CDP/CTP (module M00052, complete in this genome)
1) UMP <=> UDP. ATP + UMP <=> ADP + UDP (R00158, EC 2.7.4.22). Catalysed by uridylate kinase: pyrH (LRM40_11015).
2) UDP <=> UTP. ATP + UDP <=> ADP + UTP (R00156, EC 2.7.4.6). Catalysed by nucleoside-diphosphate kinase: ndk.
3) UTP => CTP. ATP + UTP + Ammonia <=> ADP + Orthophosphate + CTP (R00571, EC 6.3.4.2). Catalysed by CTP synthase: LRM40_11645. Alternatively: ATP + UTP + L-Glutamine + H2O <=> ADP + Orthophosphate + CTP + L-Glutamate (R00573, EC 6.3.4.2). Catalysed by CTP synthase: LRM40_11645.
4) CTP <=> CDP. ATP + CDP <=> ADP + CTP (R00570, EC 2.7.4.6). Catalysed by nucleoside-diphosphate kinase: ndk.

Adenine ribonucleotide degradation, AMP => Urate (module M00958, complete in this genome)
1) AMP => IMP. Reaction R00181. No gene is listed for this step.
2) IMP => Inosine. IMP + H2O <=> Inosine + Orthophosphate (R01126, EC 3.1.3.5). Catalysed by 5'-nucleotidase: LRM40_01420, LRM40_04860, LRM40_14415; 5'/3'-nucleotidase: surE (LRM40_12370).
3) From the substrate of step 1: AMP => Adenosine. AMP + H2O <=> Adenosine + Orthophosphate (R00183, EC 3.1.3.5). Catalysed by 5'-nucleotidase: LRM40_01420, LRM40_04860, LRM40_14415; 5'/3'-nucleotidase: surE.
4) Adenosine => Inosine. Adenosine + H2O <=> Inosine + Ammonia (R01560, EC 3.5.4.4). Catalysed by purine-nucleoside/S-methyl-5'-thioadenosine phosphorylase / adenosine deaminase: pgeF (LRM40_09240).
5) Inosine <=> Hypoxanthine. Inosine + Orthophosphate <=> Hypoxanthine + alpha-D-Ribose 1-phosphate (R01863, EC 2.4.2.1). Catalysed by purine-nucleoside/S-methyl-5'-thioadenosine phosphorylase / adenosine deaminase: pgeF.
6) Hypoxanthine => Xanthine. Hypoxanthine + NAD+ + H2O <=> Xanthine + NADH + H+ (R01768, EC 1.17.1.4). Catalysed by xanthine dehydrogenase small subunit: xdhA (LRM40_13450); xanthine dehydrogenase large subunit: xdhB (LRM40_13455).
7) Xanthine => Urate. Xanthine + NAD+ + H2O <=> Urate + NADH + H+ (R02103, EC 1.17.1.4). Catalysed by xanthine dehydrogenase small subunit: xdhA; xanthine dehydrogenase large subunit: xdhB.

Adenine ribonucleotide biosynthesis, IMP => ADP,ATP (module M00049, complete in this genome)
1) IMP => N6-(1,2-Dicarboxyethyl)-AMP. GTP + IMP + L-Aspartate <=> GDP + Orthophosphate + N6-(1,2-Dicarboxyethyl)-AMP (R01135, EC 6.3.4.4). Catalysed by adenylosuccinate synthase: LRM40_11055.
2) N6-(1,2-Dicarboxyethyl)-AMP => AMP. N6-(1,2-Dicarboxyethyl)-AMP <=> Fumarate + AMP (R01083, EC 4.3.2.2). Catalysed by adenylosuccinate lyase: purB (LRM40_16485).
3) AMP <=> ADP. ATP + AMP <=> 2 ADP (R00127, EC 2.7.4.3). Catalysed by adenylate kinase: adk (LRM40_10605).
4) ADP <=> ATP. ATP + NDP <=> ADP + Nucleoside triphosphate (R00331, EC 2.7.4.6). Catalysed by nucleoside-diphosphate kinase: ndk.

Guanine ribonucleotide degradation, GMP => Urate (module M00959, complete in this genome)
1) GMP => Guanosine. GMP + H2O <=> Guanosine + Orthophosphate (R01227, EC 3.1.3.5). Catalysed by 5'-nucleotidase: LRM40_01420, LRM40_04860, LRM40_14415; 5'/3'-nucleotidase: surE.
2) Guanosine <=> Guanine. Guanosine + Orthophosphate <=> Guanine + alpha-D-Ribose 1-phosphate (R02147, EC 2.4.2.1). Catalysed by purine-nucleoside/S-methyl-5'-thioadenosine phosphorylase / adenosine deaminase: pgeF.
3) Guanine => Xanthine. Guanine + H2O <=> Xanthine + Ammonia (R01676, EC 3.5.4.3). Catalysed by guanine deaminase: guaD (LRM40_13440).
4) Xanthine => Urate. Reaction R02103 (xdhA, xdhB), as in step 7 of module M00958.

Further reactions
AMP => Adenine. AMP + H2O <=> Adenine + D-Ribose 5-phosphate (R00182, EC 3.2.2.4). Catalysed by AMP nucleosidase: LRM40_02890.
Adenine <=> AMP. AMP + Diphosphate <=> Adenine + 5-Phospho-alpha-D-ribose 1-diphosphate (R00190, EC 2.4.2.7). Catalysed by adenine phosphoribosyltransferase: LRM40_17805.
Adenine => Hypoxanthine. Adenine + H2O <=> Hypoxanthine + Ammonia (R01244, EC 3.5.4.2). Catalysed by adenine deaminase: LRM40_13350.
GMP => IMP. IMP + Ammonia + NADP+ <=> GMP + NADPH + H+ (R01134, EC 1.7.1.7). Catalysed by GMP reductase: LRM40_07700.
dGTP => Deoxyguanosine. dGTP + H2O <=> Deoxyguanosine + Triphosphate (R01856, EC 3.1.5.1). Catalysed by dGTPase: LRM40_03920, LRM40_15860.
dGMP => Deoxyguanosine. dGMP + H2O <=> Deoxyguanosine + Orthophosphate (R01968, EC 3.1.3.5). Catalysed by 5'-nucleotidase: LRM40_01420, LRM40_04860, LRM40_14415; 5'/3'-nucleotidase: surE.
dGMP <=> dGDP. ATP + dGMP <=> ADP + dGDP (R02090, EC 2.7.4.8). Catalysed by guanylate kinase: gmk.
Cytosine => Uracil. Cytosine + H2O <=> Uracil + Ammonia (R00974, EC 3.5.4.1). Catalysed by cytosine/creatinine deaminase: LRM40_13375.
Uracil => UMP. UMP + Diphosphate <=> Uracil + 5-Phospho-alpha-D-ribose 1-diphosphate (R00966, EC 2.4.2.9). Catalysed by uracil phosphoribosyltransferase: upp (LRM40_09350); pyrimidine operon attenuation protein / uracil phosphoribosyltransferase: pyrR (LRM40_13775).
UMP => Uridine. UMP + H2O <=> Uridine + Orthophosphate (R00963, EC 3.1.3.5). Catalysed by 5'-nucleotidase: LRM40_01420, LRM40_04860, LRM40_14415; 5'/3'-nucleotidase: surE.
CMP => Cytidine. CMP + H2O <=> Cytidine + Orthophosphate (R00511, EC 3.1.3.5). Catalysed by 5'-nucleotidase: LRM40_01420, LRM40_04860, LRM40_14415; 5'/3'-nucleotidase: surE.
dUMP => dUDP. ATP + dUMP <=> ADP + dUDP (R02098, EC 2.7.4.9). Catalysed by dTMP kinase: tmk.
dUMP => Deoxyuridine. dUMP + H2O <=> Deoxyuridine + Orthophosphate (R02102, EC 3.1.3.5). Catalysed by 5'-nucleotidase: LRM40_01420, LRM40_04860, LRM40_14415; 5'/3'-nucleotidase: surE.
dCMP => Deoxycytidine. dCMP + H2O <=> Deoxycytidine + Orthophosphate (R01664, EC 3.1.3.5). Catalysed by 5'-nucleotidase: LRM40_01420, LRM40_04860, LRM40_14415; 5'/3'-nucleotidase: surE.
dCTP => dUTP. dCTP + H2O <=> dUTP + Ammonia (R02325, EC 3.5.4.13). Catalysed by dCTP deaminase: dcd (LRM40_06865).
dTMP => Thymidine. dTMP + H2O <=> Thymidine + Orthophosphate (R01569, EC 3.1.3.5). Catalysed by 5'-nucleotidase: LRM40_01420, LRM40_04860, LRM40_14415; 5'/3'-nucleotidase: surE.
Thymidine <=> Thymine. Thymidine + Orthophosphate <=> Thymine + 2-Deoxy-D-ribose 1-phosphate (R01570, EC 2.4.2.4). Catalysed by thymidine phosphorylase: LRM40_11390.
dTTP => dTMP. dTTP + H2O <=> dTMP + Diphosphate (R11323, EC 3.6.1.-). Catalysed by nucleoside triphosphate pyrophosphatase: LRM40_06540.
Adenosine <=> AMP. ATP + Adenosine <=> ADP + AMP (R00185, EC 2.7.1.20). Catalysed by adenosine kinase: LRM40_13910.
Adenosine <=> Adenine. Adenosine + Orthophosphate <=> Adenine + alpha-D-Ribose 1-phosphate (R01561, EC 2.4.2.1). Catalysed by purine-nucleoside/S-methyl-5'-thioadenosine phosphorylase / adenosine deaminase: pgeF.
Xanthosine 5'-phosphate => Xanthosine. Xanthosine 5'-phosphate + H2O <=> Xanthosine + Orthophosphate (R02719, EC 3.1.3.5). Catalysed by 5'-nucleotidase: LRM40_01420, LRM40_04860, LRM40_14415; 5'/3'-nucleotidase: surE.
UTP => UMP. UTP + H2O <=> UMP + Diphosphate (R00662, EC 3.6.1.-). Catalysed by nucleoside triphosphate pyrophosphatase: LRM40_06540; UTP pyrophosphatase: LRM40_06365.
CTP => CMP. CTP + H2O <=> CMP + Diphosphate (R00515, EC 3.6.1.-). Catalysed by nucleoside triphosphate pyrophosphatase: LRM40_06540.
XTP => Xanthosine 5'-phosphate. XTP + H2O <=> Xanthosine 5'-phosphate + Diphosphate (R02720, EC 3.6.1.66). Catalysed by XTP/dITP diphosphohydrolase: LRM40_07080.
dIDP <=> dITP. ATP + dIDP <=> ADP + dITP (R03530, EC 2.7.4.6). Catalysed by nucleoside-diphosphate kinase: ndk.
dITP => 2'-Deoxyinosine 5'-phosphate. dITP + H2O <=> 2'-Deoxyinosine 5'-phosphate + Diphosphate (R03531, EC 3.6.1.66). Catalysed by XTP/dITP diphosphohydrolase: LRM40_07080.
2'-Deoxyinosine 5'-phosphate => Deoxyinosine. 2'-Deoxyinosine 5'-phosphate + H2O <=> Deoxyinosine + Orthophosphate (R12958, EC 3.1.3.5). Catalysed by 5'-nucleotidase: LRM40_01420, LRM40_04860, LRM40_14415; 5'/3'-nucleotidase: surE.
IDP <=> ITP. ATP + IDP <=> ADP + ITP (R00722, EC 2.7.4.6). Catalysed by nucleoside-diphosphate kinase: ndk.
dAMP <=> dADP. ATP + dAMP <=> ADP + dADP (R01547, EC 2.7.4.3). Catalysed by adenylate kinase: adk.
dAMP => Deoxyadenosine. dAMP + H2O <=> Deoxyadenosine + Orthophosphate (R02088, EC 3.1.3.5). Catalysed by 5'-nucleotidase: LRM40_01420, LRM40_04860, LRM40_14415; 5'/3'-nucleotidase: surE.

Modules complete in this genome
Adenine ribonucleotide biosynthesis, IMP => ADP,ATP (M00049)
Guanine ribonucleotide biosynthesis, IMP => GDP,GTP (M00050)
Pyrimidine ribonucleotide biosynthesis, UMP => UDP/UTP,CDP/CTP (M00052)
Deoxyribonucleotide biosynthesis, ADP/GDP/CDP/UDP => dATP/dGTP/dCTP/dUTP (M00053)
Pyrimidine deoxyribonucleotide biosynthesis, UDP => dTTP (M00938)
Guanine ribonucleotide degradation, GMP => Urate (M00959)
Adenine ribonucleotide degradation, AMP => Urate (M00958)
